SRR9206489.asm1 (Gibbons-Lab/2021_microbiome_course_data): Pyrimidine metabolism
Organism: an organism or community that the file does not name
20 reactions and 7 genes.
The model file names no subsystems; reactions are grouped by the subsystem or pathway that their identifiers have in BiGG, VMH, KEGG or MetaCyc, so a group may be only a fragment of its pathway.

1. DATP:cytidine 5'-phosphotransferase (DATCY), EC 2.7.1.48
   Cytidine + DATP => CMP + DADP + H+  (cytosol)
   Genes: k141_26_12

2. DATP:uridine 5'-phosphotransferase (DATUP), EC 2.7.1.48
   DATP + Uridine => DADP + H+ + UMP  (cytosol)
   Genes: k141_26_12

3. DCMP deaminase (DCMPDA), EC 3.5.4.12
   DCMP + H2O + H+ => DUMP + Ammonium  (cytosol)
   Genes: k141_105_77 or k141_22_38

4. DGTP:cytidine 5'-phosphotransferase (DGTCY), EC 2.7.1.48
   Cytidine + DGTP => CMP + DGDP + H+  (cytosol)
   Genes: k141_26_12

5. DGTP:uridine 5'-phosphotransferase (DGTUP), EC 2.7.1.48
   DGTP + Uridine => DGDP + H+ + UMP  (cytosol)
   Genes: k141_26_12

6. Dihydropyrimidinase (DHPD), EC 3.5.2.2
   5,6-dihydrouracil + H2O => N-Carbamoyl-beta-alanine + H+  (cytosol)

7. Beta-ureidopropionase (BUPN), EC 3.5.1.6
   N-Carbamoyl-beta-alanine + H2O + 2 H+ => Beta-Alanine + CO2 + Ammonium  (cytosol)
   Genes: k141_54_141

8. DTTP:cytidine 5'-phosphotransferase (DTTGY), EC 2.7.1.48
   Cytidine + DTTP => CMP + DTDP + H+  (cytosol)
   Genes: k141_26_12

9. DTTP:uridine 5'-phosphotransferase (DTTUP), EC 2.7.1.48
   DTTP + Uridine => DTDP + H+ + UMP  (cytosol)
   Genes: k141_26_12

10. RNTR3_2
   CTP + Reduced FMN => DCTP + FMN C17H19N4O9P + H2O  (cytosol)
   Genes: k141_103_39

11. DCTP:cytidine 5'-phosphotransferase (DCTCP), EC 2.7.1.48
   Cytidine + DCTP => CMP + DCDP + H+  (cytosol)
   Genes: k141_26_12

12. DCTP:uridine 5'-phosphotransferase (DCTUP), EC 2.7.1.48
   DCTP + Uridine => DCDP + H+ + UMP  (cytosol)
   Genes: k141_26_12

13. RNTR4_2
   Reduced FMN + UTP => DUTP + FMN C17H19N4O9P + H2O  (cytosol)
   Genes: k141_103_39

14. DUTP:cytidine 5'-phosphotransferase (DUTCP), EC 2.7.1.48
   Cytidine + DUTP <=> CMP + DUDP + H+  (cytosol)
   Genes: k141_26_12

15. DUTP:uridine 5'-phosphotransferase (DUTUP), EC 2.7.1.48
   DUTP + Uridine => DUDP + H+ + UMP  (cytosol)
   Genes: k141_26_12

16. UTP:cytidine 5'-phosphotransferase (UTCY), EC 2.7.1.48
   Cytidine + UTP => CMP + H+ + UDP  (cytosol)
   Genes: k141_26_12

17. UTP:uridine 5'-phosphotransferase (UTUP), EC 2.7.1.48
   Uridine + UTP => H+ + UDP + UMP  (cytosol)
   Genes: k141_26_12

18. ITP:cytidine 5'-phosphotransferase (ITCY), EC 2.7.1.48
   Cytidine + ITP => CMP + H+ + IDP  (cytosol)
   Genes: k141_26_12 or k141_72_80

19. Pyruvate kinase(5) (PYK5), EC 2.7.1.40
   H+ + IDP + Phosphoenolpyruvate => ITP + Pyruvate  (cytosol)
   Genes: k141_84_83

20. Uridine kinase (ITP:Uridine) (URIK3), EC 2.7.1.48
   ITP + Uridine => H+ + IDP + UMP  (cytosol)
   Genes: k141_26_12 or k141_72_80

Genes: k141_54_141, k141_26_12, k141_105_77, k141_22_38, k141_72_80, k141_84_83, k141_103_39